De Novo Triacylglycerol Biosynthesis TG(22:0/22:2(13Z,16Z)/18:2(9Z,12Z)) (SMP0019884, PW020759)

Organism: Homo sapiens
Category: Metabolic

Summary
A triglyceride (TG, triacylglycerol, TAG, or triacylglyceride) is an ester derived from glycerol and three fatty acids. Triglycerides are the main constituents of body fat in humans and other animals, as well as vegetable fat. They are also present in the blood to enable the bidirectional transference of adipose fat and blood glucose from the liver, and are a major component of human skin oils. (Wikipedia) De novo biosynthesis of triglycerides is also known as the phosphatidic acid pathway, and it is mainly associated with the liver and adipose tissue. All membrane-localized enzymes are coloured dark green in the image. First, dihydroxyacetone phosphate (or glycerone phosphate) from glycolysis is used by the cytosolic enzyme glycerol-3-phosphate dehydrogenase [NAD(+)] to synthesize sn-glycerol 3-phosphate. Second, the mitochondrial outer membrane enzyme glycerol-3-phosphate acyltransferase esterifies an acyl-group to the sn-1 position of sn-glycerol 3-phosphate to form 1-acyl-sn-glycerol 3-phosphate (lysophosphatidic acid or LPA). The next three steps are localized to the endoplasmic reticulum membrane. The enzyme 1-acyl-sn-glycerol-3-phosphate acyltransferase converts LPA into phosphatidic acid (1,2-diacyl-sn-glycerol 3-phosphate) by esterifying an acyl-group to the sn-2 position of the glycerol backbone. Next, magnesium-dependent phosphatidate phosphatase catalyzes the conversion of phosphatidic acid into diacylglycerol. Last, the enzyme diacylglycerol O-acyltransferase synthesizes triacylglycerol from diacylglycerol and a fatty acyl-CoA.

Reactions and transport
1. NADH + Dihydroxyacetone phosphate + Hydrogen Ion => NAD + Glycerol 3-phosphate; catalyst: Glycerol-3-phosphate dehydrogenase [NAD(+)], cytoplasmic (GPD1)
2. Docosanoyl-CoA + Glycerol 3-phosphate => Coenzyme A + LPA(22:0/0:0); catalyst: Glycerol-3-phosphate acyltransferase 1, mitochondrial (GPAM)
3. Docosadienoyl-CoA + LPA(22:0/0:0) => Coenzyme A + PA(22:0/22:2(13Z,16Z)); catalyst: 1-acyl-sn-glycerol-3-phosphate acyltransferase alpha (AGPAT1)
4. PA(22:0/22:2(13Z,16Z)) + Water => DG(22:0/22:2(13Z,16Z)/0:0) + Phosphate; catalyst: Phosphatidate phosphatase LPIN1 (LPIN1)
5. Linoleoyl-CoA + DG(22:0/22:2(13Z,16Z)/0:0) => Coenzyme A + TG(22:0/22:2(13Z,16Z)/18:2(9Z,12Z)); catalyst: Diacylglycerol O-acyltransferase 1 (DGAT1)

Linked pathways
Glycolysis via Dihydroxyacetone phosphate

Proteins
Glycerol-3-phosphate acyltransferase 1, mitochondrial (GPAM, Q9HCL2); Glycerol-3-phosphate dehydrogenase [NAD(+)], cytoplasmic (GPD1, P21695); 1-acyl-sn-glycerol-3-phosphate acyltransferase alpha (AGPAT1, Q99943); Diacylglycerol O-acyltransferase 1 (DGAT1, O75907); Phosphatidate phosphatase LPIN1 (LPIN1, Q14693)

Metabolites
Coenzyme A; DG(22:0/22:2(13Z,16Z)/0:0); Dihydroxyacetone phosphate; Docosadienoyl-CoA; Docosanoyl-CoA; Glycerol 3-phosphate; Hydrogen Ion; LPA(22:0/0:0); Linoleoyl-CoA; NAD; NADH; PA(22:0/22:2(13Z,16Z)); Phosphate; TG(22:0/22:2(13Z,16Z)/18:2(9Z,12Z)); Water

References
PMID 18238778, PMID 21873652, PMID 16214399, PMID 8944226, PMID 24549054, PMID 7772607, PMID 14702039, PMID 17974005